A KEGG organism pathway
Organism: Faecalibacterium prausnitzii L2-6 (Prokaryotes > Bacteria > Clostridia > Faecalibacterium)
Projected from a reference pathway through KEGG orthologs, so not all of it need apply to this organism.

[Reactions]
  (3S)-3-Hydroxyadipyl-CoA => 3-Oxoadipyl-CoA. (3S)-3-Hydroxyadipyl-CoA + NAD+ <=> 3-Oxoadipyl-CoA + NADH + H+ (R06941, EC 1.1.1.157). Catalysed by 3-hydroxybutyryl-CoA dehydrogenase: FP2_20580.
  Phenylacetyl-CoA => Phenylacetic acid. Phenylacetyl-CoA + H2O <=> Phenylacetic acid + CoA (R09840, EC 3.1.2.-). Catalysed by acyl-CoA thioesterase: FP2_10660.
  Phenylpyruvate <=> L-Phenylalanine. L-Phenylalanine + 2-Oxoglutarate <=> Phenylpyruvate + L-Glutamate (R00694, EC 2.6.1.1). Catalysed by aspartate aminotransferase: FP2_11280.

The pathway described above: Phenylalanine metabolism - Faecalibacterium prausnitzii L2-6
KEGG pathway fpr00360
Class: Metabolism > Amino acid metabolism
